# Terpenoid backbone biosynthesis - Bifidobacterium bifidum PRL2010
KEGG pathway bbp00900
Organism: Bifidobacterium bifidum PRL2010 (Prokaryotes > Bacteria > Actinomycetota > Bifidobacterium)
Derived from the reference map by orthology, which does not show that the pathway is active here.
Class: Metabolism > Metabolism of terpenoids and polyketides

Terpenoids, also known as isoprenoids, are a large class of natural products consisting of isoprene (C5) units. There are two biosynthetic pathways, the mevalonate pathway and the non-mevalonate pathway or the MEP/DOXP pathway, for the terpenoid building blocks: isopentenyl diphosphate (IPP) and dimethylallyl diphosphate (DMAPP). The action of prenyltransferases then generates higher-order building blocks: geranyl diphosphate (GPP), farsenyl diphosphate (FPP), and geranylgeranyl diphosphate (GGPP), which are the precursors of monoterpenoids (C10), sesquiterpenoids (C15), and diterpenoids (C20), respectively. Condensation of these building blocks gives rise to the precursors of sterols (C30) and carotenoids (C40). The MEP/DOXP pathway is absent in higher animals and fungi, but in green plants the MEP/DOXP and mevalonate pathways co-exist in separate cellular compartments. The MEP/DOXP pathway, operating in the plastids, is responsible for the formation of essential oil monoterpenes and linalyl acetate, some sesquiterpenes, diterpenes, and carotenoids and phytol. The mevalonate pathway, operating in the cytosol, gives rise to triterpenes, sterols, and most sesquiterpenes.

## C5 isoprenoid biosynthesis, non-mevalonate pathway (module M00096, partly present)
1. D-Glyceraldehyde 3-phosphate + Pyruvate <=> 1-Deoxy-D-xylulose 5-phosphate. Pyruvate + D-Glyceraldehyde 3-phosphate <=> 1-Deoxy-D-xylulose 5-phosphate + CO2 (R05636, EC 2.2.1.7). Catalysed by 1-deoxy-D-xylulose-5-phosphate synthase: dxs (BBPR_1332).
2. 1-Deoxy-D-xylulose 5-phosphate => 2-C-Methyl-D-erythritol 4-phosphate. 2-C-Methyl-D-erythritol 4-phosphate + NADP+ <=> 1-Deoxy-D-xylulose 5-phosphate + NADPH + H+ (R05688, EC 1.1.1.267). Catalysed by 1-deoxy-D-xylulose-5-phosphate reductoisomerase: ispC (BBPR_0505).
3. 2-C-Methyl-D-erythritol 4-phosphate => 4-(Cytidine 5'-diphospho)-2-C-methyl-D-erythritol. 2-C-Methyl-D-erythritol 4-phosphate + CTP <=> 4-(Cytidine 5'-diphospho)-2-C-methyl-D-erythritol + Diphosphate (R05633, EC 2.7.7.60). Catalysed by 2-C-methyl-D-erythritol 4-phosphate cytidylyltransferase: ispD (BBPR_1616).
4. 4-(Cytidine 5'-diphospho)-2-C-methyl-D-erythritol => 2-Phospho-4-(cytidine 5'-diphospho)-2-C-methyl-D-erythritol. 4-(Cytidine 5'-diphospho)-2-C-methyl-D-erythritol + ATP <=> 2-Phospho-4-(cytidine 5'-diphospho)-2-C-methyl-D-erythritol + ADP (R05634, EC 2.7.1.148). Catalysed by 4-diphosphocytidyl-2-C-methyl-D-erythritol kinase: BBPR_1830.
5. 2-Phospho-4-(cytidine 5'-diphospho)-2-C-methyl-D-erythritol => 2-C-Methyl-D-erythritol 2,4-cyclodiphosphate. 2-Phospho-4-(cytidine 5'-diphospho)-2-C-methyl-D-erythritol <=> 2-C-Methyl-D-erythritol 2,4-cyclodiphosphate + CMP (R05637, EC 4.6.1.12). Catalysed by 2-C-methyl-D-erythritol 2,4-cyclodiphosphate synthase: ispF (BBPR_0737).
6. 2-C-Methyl-D-erythritol 2,4-cyclodiphosphate => 1-Hydroxy-2-methyl-2-butenyl 4-diphosphate. 2-C-Methyl-D-erythritol 2,4-cyclodiphosphate + 2 Reduced ferredoxin <=> 1-Hydroxy-2-methyl-2-butenyl 4-diphosphate + H2O + 2 Oxidized ferredoxin (R08689, EC 1.17.7.1). Catalysed by (E)-4-hydroxy-3-methylbut-2-enyl-diphosphate synthase: ispG (BBPR_0507). Alternatively: 1-Hydroxy-2-methyl-2-butenyl 4-diphosphate + H2O + Oxidized flavodoxin <=> 2-C-Methyl-D-erythritol 2,4-cyclodiphosphate + Reduced flavodoxin (R10859, EC 1.17.7.3). Catalysed by (E)-4-hydroxy-3-methylbut-2-enyl-diphosphate synthase: ispG.
7. 1-Hydroxy-2-methyl-2-butenyl 4-diphosphate => Isopentenyl diphosphate. 1-Hydroxy-2-methyl-2-butenyl 4-diphosphate + 2 Reduced ferredoxin + 2 H+ <=> Isopentenyl diphosphate + 2 Oxidized ferredoxin + H2O (R05884, EC 1.17.7.4). Catalysed by 4-hydroxy-3-methylbut-2-en-1-yl diphosphate reductase: ispH (BBPR_0585).
8. Isopentenyl diphosphate <=> Dimethylallyl diphosphate. Reaction R01123. No gene is listed for this step.

## C10-C20 isoprenoid biosynthesis, bacteria (module M00364, partly present)
1. Dimethylallyl diphosphate + Isopentenyl diphosphate => Geranyl diphosphate. Dimethylallyl diphosphate + Isopentenyl diphosphate <=> Diphosphate + Geranyl diphosphate (R01658, EC 2.5.1.1). Catalysed by geranylgeranyl diphosphate synthase, type I: idsA (BBPR_1261).
2. Geranyl diphosphate + Isopentenyl diphosphate => trans,trans-Farnesyl diphosphate. Geranyl diphosphate + Isopentenyl diphosphate <=> Diphosphate + trans,trans-Farnesyl diphosphate (R02003, EC 2.5.1.10). Catalysed by geranylgeranyl diphosphate synthase, type I: idsA.
3. trans,trans-Farnesyl diphosphate + Isopentenyl diphosphate => Geranylgeranyl diphosphate. trans,trans-Farnesyl diphosphate + Isopentenyl diphosphate <=> Diphosphate + Geranylgeranyl diphosphate (R02061, EC 2.5.1.29). Catalysed by geranylgeranyl diphosphate synthase, type I: idsA.

## Further reactions
1-Hydroxy-2-methyl-2-butenyl 4-diphosphate => Dimethylallyl diphosphate. Dimethylallyl diphosphate + 2 Oxidized ferredoxin + H2O <=> 1-Hydroxy-2-methyl-2-butenyl 4-diphosphate + 2 Reduced ferredoxin + 2 H+ (R08210, EC 1.17.7.4). Catalysed by 4-hydroxy-3-methylbut-2-en-1-yl diphosphate reductase: ispH.
trans,trans-Farnesyl diphosphate => di-trans,poly-cis-Undecaprenyl diphosphate. trans,trans-Farnesyl diphosphate + 8 Isopentenyl diphosphate <=> di-trans,poly-cis-Undecaprenyl diphosphate + 8 Diphosphate (R06447, EC 2.5.1.31). Catalysed by undecaprenyl diphosphate synthase: uppS (BBPR_0510).

## Compounds on the reference map, across all species
Pyruvate; Acetyl-CoA; D-Glyceraldehyde 3-phosphate; Isopentenyl diphosphate; Dimethylallyl diphosphate; Acetoacetyl-CoA; Geranyl diphosphate; Geranylgeranyl diphosphate; (S)-3-Hydroxy-3-methylglutaryl-CoA; (R)-Mevalonate; trans,trans-Farnesyl diphosphate; Dolichyl diphosphate; (R)-5-Phosphomevalonate; (2E,6E)-Farnesol; (R)-5-Diphosphomevalonate; all-trans-Hexaprenyl diphosphate; cis-1,4-Polyisoprene; 2-trans,6-trans-Farnesal; all-trans-Nonaprenyl diphosphate; all-trans-Octaprenyl diphosphate; all-trans-Heptaprenyl diphosphate; Protein C-terminal S-farnesyl-L-cysteine; di-trans,poly-cis-Undecaprenyl diphosphate; Protein C-terminal S-farnesyl-L-cysteine methyl ester; Phytyl diphosphate; ditrans,polycis-Polyprenyl diphosphate; 2-C-Methyl-D-erythritol 4-phosphate; 4-(Cytidine 5'-diphospho)-2-C-methyl-D-erythritol; 2-Phospho-4-(cytidine 5'-diphospho)-2-C-methyl-D-erythritol; 1-Deoxy-D-xylulose 5-phosphate; 2-C-Methyl-D-erythritol 2,4-cyclodiphosphate; 1-Hydroxy-2-methyl-2-butenyl 4-diphosphate; Isoprene; 2-cis,6-trans-Farnesyl diphosphate; all-trans-Decaprenyl diphosphate; trans,octacis-Decaprenyl diphosphate; Farnesylcysteine; 2-cis,6-cis-Farnesyl diphosphate; tritrans,heptacis-Undecaprenyl diphosphate; trans,polycis-Polyprenyl diphosphate; S-Farnesyl protein; trans,trans-Farnesyl phosphate; Isopentenyl phosphate; (R)-Mevalonate 3-phosphate; (R)-Mevalonate 3,5-bisphosphate
